Tyrosine, Tryptophan, and Phenylalanine Metabolism in an organism or community that the file does not name
Subsystem of GCF_020709465.1 (pascalaldo/bigg_models_data), a genome-scale metabolic model of an organism or community that the file does not name. It holds 18 reactions and 23 genes.
The model file names no subsystems; reactions are grouped by the subsystem or pathway that their identifiers have in BiGG, VMH, KEGG or MetaCyc, so a group may be only a fragment of its pathway.

reaction | equation | compartment | EC | gene rule | PMID
3-deoxy-D-arabino-heptulosonate 7-phosphate synthetase | D-Erythrose 4-phosphate + H2O + Phosphoenolpyruvate => 2-Dehydro-3-deoxy-D-arabino-heptonate 7-phosphate + Phosphate | cytosol | 2.5.1.54 | CLOINNGCF_020709465_07580 | -
3-dehydroquinate synthase | 2-Dehydro-3-deoxy-D-arabino-heptonate 7-phosphate => 3-Dehydroquinate + Phosphate | cytosol | 4.2.3.4 | CLOINNGCF_020709465_13355 | -
3-dehydroquinate dehydratase, irreversible | 3-Dehydroquinate => 3-Dehydroshikimate + H2O | cytosol | 4.2.1.10 | CLOINNGCF_020709465_02025 or CLOINNGCF_020709465_07535 or CLOINNGCF_020709465_17140 | -
Shikimate dehydrogenase | 3-Dehydroshikimate + H+ + Nicotinamide adenine dinucleotide phosphate - reduced <=> Nicotinamide adenine dinucleotide phosphate + Shikimate | cytosol | 1.1.1.25, 1.1.1.282 | CLOINNGCF_020709465_07560 or CLOINNGCF_020709465_07575 | -
Phenylalanine transaminase | 2-Oxoglutarate + L-Phenylalanine <=> L-Glutamate + Phenylpyruvate | cytosol | 2.6.1.1, 2.6.1.5, 2.6.1.57, 2.6.1.9 | CLOINNGCF_020709465_00815 or CLOINNGCF_020709465_10635 or CLOINNGCF_020709465_10645 or CLOINNGCF_020709465_19135 | -
Tyrosine transaminase | 2-Oxoglutarate + L-Tyrosine <=> 3-(4-Hydroxyphenyl)pyruvate + L-Glutamate | cytosol | 2.6.1.1, 2.6.1.5, 2.6.1.57, 2.6.1.9 | CLOINNGCF_020709465_00815 or CLOINNGCF_020709465_10635 or CLOINNGCF_020709465_10645 or CLOINNGCF_020709465_19135 | -
3-phosphoshikimate 1-carboxyvinyltransferase | Phosphoenolpyruvate + Shikimate 5-phosphate <=> 5-O-(1-Carboxyvinyl)-3-phosphoshikimate + Phosphate | cytosol | 2.5.1.19 | CLOINNGCF_020709465_13370 | -
Chorismate synthase | 5-O-(1-Carboxyvinyl)-3-phosphoshikimate => Chorismate + Phosphate | cytosol | 4.2.3.5 | CLOINNGCF_020709465_13360 | -
Anthranilate synthase | Chorismate + L-Glutamine => Anthranilate + L-Glutamate + H+ + Pyruvate | cytosol | 4.1.3.27 | CLOINNGCF_020709465_11710 or (CLOINNGCF_020709465_11705 and CLOINNGCF_020709465_11710) | -
Anthranilate phosphoribosyltransferase | Anthranilate + 5-Phospho-alpha-D-ribose 1-diphosphate => Diphosphate + N-(5-Phospho-D-ribosyl)anthranilate | cytosol | 2.4.2.18 | CLOINNGCF_020709465_11710 or CLOINNGCF_020709465_11715 | -
Phosphoribosylanthranilate isomerase (irreversible) | N-(5-Phospho-D-ribosyl)anthranilate => 1-(2-Carboxyphenylamino)-1-deoxy-D-ribulose 5-phosphate | cytosol | 5.3.1.24 | CLOINNGCF_020709465_11725 | -
Indole-3-glycerol-phosphate synthase | 1-(2-Carboxyphenylamino)-1-deoxy-D-ribulose 5-phosphate + H+ => C'-(3-Indolyl)-glycerol 3-phosphate + CO2 + H2O | cytosol | 4.1.1.48 | CLOINNGCF_020709465_11720 | -
Tryptophan synthase (indoleglycerol phosphate) | C'-(3-Indolyl)-glycerol 3-phosphate + L-Serine => Glyceraldehyde 3-phosphate + H2O + L-Tryptophan | cytosol | 4.2.1.20 | CLOINNGCF_020709465_11730 or (CLOINNGCF_020709465_11730 and CLOINNGCF_020709465_11735) | -
Tryptophan synthase (indoleglycerol phosphate) | C'-(3-Indolyl)-glycerol 3-phosphate => Glyceraldehyde 3-phosphate + Indole | cytosol | 4.1.2.8, 4.2.1.20 | CLOINNGCF_020709465_11730 or CLOINNGCF_020709465_11735 | -
Tryptophan synthase (indole) | Indole + L-Serine => H2O + L-Tryptophan | cytosol | 4.2.1.122, 4.2.1.20 | CLOINNGCF_020709465_11730 | -
Chorismate mutase | Chorismate => Prephenate | cytosol | 5.4.99.5 | CLOINNGCF_020709465_05635 or CLOINNGCF_020709465_07580 or CLOINNGCF_020709465_13350 | -
Prephenate dehydrogenase | Nicotinamide adenine dinucleotide + Prephenate => 3-(4-Hydroxyphenyl)pyruvate + CO2 + Nicotinamide adenine dinucleotide - reduced | cytosol | 1.3.1.12 | CLOINNGCF_020709465_13375 | -
Prephenate dehydratase | H+ + Prephenate => CO2 + H2O + Phenylpyruvate | cytosol | 4.2.1.51, 4.2.1.91 | CLOINNGCF_020709465_13350 | -

Genes: CLOINNGCF_020709465_11710, CLOINNGCF_020709465_11715, CLOINNGCF_020709465_11705, CLOINNGCF_020709465_05635, CLOINNGCF_020709465_07580, CLOINNGCF_020709465_13350, CLOINNGCF_020709465_13360, CLOINNGCF_020709465_13355, CLOINNGCF_020709465_02025, CLOINNGCF_020709465_07535, CLOINNGCF_020709465_17140, CLOINNGCF_020709465_11720, CLOINNGCF_020709465_00815, CLOINNGCF_020709465_10635, CLOINNGCF_020709465_10645, CLOINNGCF_020709465_19135, CLOINNGCF_020709465_13375, CLOINNGCF_020709465_11725, CLOINNGCF_020709465_13370, CLOINNGCF_020709465_07560, CLOINNGCF_020709465_07575, CLOINNGCF_020709465_11730, CLOINNGCF_020709465_11735